Cell wall biosynthesis in Escherichia coli LCT EC106
Subsystem of AGORA2 Escherichia coli LCT EC106, a genome-scale metabolic model of Escherichia coli LCT EC106, version 2.01. It holds 40 reactions and 37 genes.

reaction | equation | compartment | EC | gene rule | PMID
R07384 | CMP + 2 H+ + Plasmenylethanolamine ⇌ 1-Alkenyl-2-acylglycerol + CDP-ethanolamine(1-) | cytosol | - | UW5_RS0114205 or WP_000964134.1 | -
CDP-glycerol polyglycerophosphate glycerophosphotransferase | N-Acetyl-beta-D-mannosaminyl-1,4-N-acetyl-D- glucosaminyldiphosphoundecaprenol + 45 CDPglycerol ⇌ 45 CMP + 45 H+ + Prenol-45n teichoic acid | cytosol | - | unknown gene and UW5_RS0121150 | -
Ethanolamine ammonia-lyase | Ethanolamine → Acetaldehyde + Ammonium | cytosol | 4.3.1.7 | UW5_RS0103705 or (UW5_RS0103700 or WP_000372364.1) or (UW5_RS0106455 or WP_000423742.1) | -
Ethanolamine phosphorylase | Ethanolamine + phosphate → (2-Aminoethyl)phosphonate + Hydrogen peroxide | cytosol | 4.99.1.- | UW5_RS0115125 | -
glucosamine-1-phosphate N-acetyltransferase | Acetyl-CoA + D-Glucosamine 1-phosphate → N-Acetyl-D-glucosamine 1-phosphate + CoA + H+ | cytosol | 2.3.1.157 | 1163386.3.3152_5_4.peg | -
glutamine synthetase (uaaAgld) | ATP + Ammonium + Undecaprenyl-diphospho-N-acetylmuramoyl-(N-acetylglucosamine)-L-alanyl-D-glutamyl-L-lysyl-D-alanyl-D-alanine → ADP + H+ + phosphate + Undecaprenyl-diphospho-N-acetylmuramoyl-(N-acetylglucosamine)-L-alanyl-D-glutaminyl-L-lysyl-D-alanyl-D-alanine | cytosol | 6.3.1.2 | UW5_RS0117850 | -
3-hydroxybutyryl-CoA dehydrogenase | 3-hydroxyadipyl-CoA + NAD+ → 2 H+ + NADH + 3-Oxoadipyl-CoA | cytosol | 1.1.1.157 | - | -
Hexadecanoyl(palmitoyl)-glycerol-3-phosphate O-acyltransferase | Glycerol 3-phosphate + fa6coa,Iso-C16:0 CoA Isohexadecanoyl-CoA ⇌ 1-hexadecanoyl-sn-glycerol 3-phosphate + CoA | cytosol | - | (UW5_RS0111640 or WP_001272796.1) or (UW5_RS0124165 and UW5_RS0121720) | -
phosphoglucosamine mutase | D-Glucosamine 1-phosphate ⇌ D-Glucosamine 6-phosphate | cytosol | 5.4.2.10 | 1163386.3.4170_3.peg | -
Stearoyl-glycerol-3-phosphate O-acyltransferase | Glycerol 3-phosphate + Stearoyl-CoA (n-C18:0CoA) → 1-octadecanoyl-sn-glycerol 3-phosphate + CoA | cytosol | - | (UW5_RS0111640 or WP_001272796.1) or (UW5_RS0124165 and UW5_RS0121720) | -
Tetradecanoyl-CoA(myristoyl)-glycerol-3-phosphate O-acyltransferase | Glycerol 3-phosphate + Tetradecanoyl-CoA (n-C14:0CoA) ⇌ 1-tetradecanoyl-sn-glycerol 3-phosphate + CoA | cytosol | - | (WP_001272796.1 or UW5_RS0111640) or (UW5_RS0121720 and UW5_RS0124165) | -
dTDP-4-amino-4,6-dideoxy-D-glucose transaminase | dTDP-4-dehydro-6-deoxy-alpha-D-glucose(2-) + L-glutamate → 2-Oxoglutarate + dTDP-4-amino-4,6-dideoxy-D-galactose | cytosol | 2.6.1.59 | UW5_RS0117355 | -
dTDP-4-amino-4,6-dideoxy-D-glucose acetyltransferase | Acetyl-CoA + dTDP-4-amino-4,6-dideoxy-D-galactose → CoA + dTDP-4-acetamido-4,6-dideoxy-D-galactose + H+ | cytosol | 2.3.1.210 | UW5_RS0117350 | -
DTDP-4-Dehydrorhamnose 3, 5-Epimerase | dTDP-4-dehydro-6-deoxy-alpha-D-glucose(2-) → dTDP-4-dehydro-6-deoxy-L-mannose(2-) | cytosol | 5.1.3.13 | - | -
myristoyl-lipoteichoic acid synthesis (n=24), linked, N-acetylglucosamine substituted | Myristoyllipoteichoic acid (n=24), linked, unsubstituted + 24 UDP-N-acetyl-alpha-D-glucosamine(2-) ⇌ 24 H+ + Myristoyllipoteichoic acid (n=24), linked, N-acetyl-D-glucosamine + 24 UDP | cytosol | 2.7.8.- | UW5_RS0117320 | -
palmitoyl-lipoteichoic acid synthesis (n=24), linked, N-acetylglucosamine substituted | Palmitoyllipoteichoic acid (n=24), linked, unsubstituted + 24 UDP-N-acetyl-alpha-D-glucosamine(2-) ⇌ 24 H+ + Palmitoyllipoteichoic acid (n=24), linked, N-acetyl-D-glucosamine + 24 UDP | cytosol | 2.7.8.- | UW5_RS0117320 | -
stearoyl-lipoteichoic acid synthesis (n=24), linked, N-acetylglucosamine substituted | Stearoyllipoteichoic acid (n=24), linked, unsubstituted + 24 UDP-N-acetyl-alpha-D-glucosamine(2-) ⇌ 24 H+ + Stearoyllipoteichoic acid (n=24), linked, N-acetyl-D-glucosamine + 24 UDP | cytosol | 2.7.8.- | UW5_RS0117320 | -
anteisopentadecanoyl-lipoteichoic acid synthesis (n=24), linked, N-acetylglucosamine substituted | Anteisopentadecanoyllipoteichoic acid (n=24), linked, unsubstituted + 24 UDP-N-acetyl-alpha-D-glucosamine(2-) ⇌ Anteisopentadecanoyllipoteichoic acid (n=24), linked, N-acetyl-D-glucosamine + 24 H+ + 24 UDP | cytosol | 2.7.8.- | UW5_RS0117320 | -
anteisoheptadecanoyl-lipoteichoic acid synthesis (n=24), linked, N-acetylglucosamine substituted | Anteisoheptadecanoyllipoteichoic acid (n=24), linked, unsubstituted + 24 UDP-N-acetyl-alpha-D-glucosamine(2-) ⇌ Anteisoheptadecanoyllipoteichoic acid (n=24), linked, N-acetyl-D-glucosamine + 24 H+ + 24 UDP | cytosol | 2.7.8.- | UW5_RS0117320 | -
isotetradecanoyl-lipoteichoic acid synthesis (n=24), linked, N-acetylglucosamine substituted | Isotetradecanoyllipoteichoic acid (n=24), linked, unsubstituted + 24 UDP-N-acetyl-alpha-D-glucosamine(2-) ⇌ 24 H+ + Isotetradecanoyllipoteichoic acid (n=24), linked, N-acetyl-D-glucosamine + 24 UDP | cytosol | 2.7.8.- | UW5_RS0117320 | -
isopentadecanoyl-lipoteichoic acid synthesis (n=24), linked, N-acetylglucosamine substituted | Isopentadecanoyllipoteichoic acid (n=24), linked, unsubstituted + 24 UDP-N-acetyl-alpha-D-glucosamine(2-) ⇌ 24 H+ + Isopentadecanoyllipoteichoic acid (n=24), linked, N-acetyl-D-glucosamine + 24 UDP | cytosol | 2.7.8.- | UW5_RS0117320 | -
isohexadecanoyl-lipoteichoic acid synthesis (n=24), linked, N-acetylglucosamine substituted | Isohexadecanoyllipoteichoic acid (n=24), linked, unsubstituted + 24 UDP-N-acetyl-alpha-D-glucosamine(2-) ⇌ 24 H+ + Isohexadecanoyllipoteichoic acid (n=24), linked, N-acetyl-D-glucosamine + 24 UDP | cytosol | 2.7.8.- | UW5_RS0117320 | -
isoheptadecanoyl-lipoteichoic acid synthesis (n=24), linked, N-acetylglucosamine substituted | Isoheptadecanoyllipoteichoic acid (n=24), linked, unsubstituted + 24 UDP-N-acetyl-alpha-D-glucosamine(2-) ⇌ 24 H+ + Isoheptadecanoyllipoteichoic acid (n=24), linked, N-acetyl-D-glucosamine + 24 UDP | cytosol | 2.7.8.- | UW5_RS0117320 | -
UDP-N-acetylenolpyruvoylglucosamine reductase | H+ + NADPH + UDP-N-acetyl-3-O-(1-carboxyvinyl)-D-glucosamine → NADP+ + UDP-N-acetylmuramate | cytosol | 1.1.1.158 | UW5_RS0114970 or WP_001016654.1 | -
UDP-N-acetylmuramoyl-L-alanine synthetase | L-alanine + ATP + UDP-N-acetylmuramate → ADP + H+ + phosphate + UDP-N-acetylmuramoyl-L-alanine | cytosol | 6.3.2.8 | UW5_RS0114225 or (WP_000030923.1 or WP_000919226.1) | -
UDP-N-acetylmuramoyl-L-alanyl-D-glutamate synthetase | ATP + D-Glutamate + UDP-N-acetylmuramoyl-L-alanine → ADP + H+ + phosphate + UDP-N-acetylmuramoyl-L-alanyl-D-glutamate | cytosol | 6.3.2.9 | UW5_RS0114210 | -
UDP-N-acetylmuramoyl-L-alanyl-D-glutamate:L-lysine ligase | ATP + L-lysine + UDP-N-acetylmuramoyl-L-alanyl-D-glutamate ⇌ ADP + H+ + phosphate + UDP-N-acetylmuramoyl-L-alanyl-alpha-D-glutamyl-L-lysine | cytosol | - | UW5_RS0105780 or WP_000192752.1 | -
UDP-N-acetylmuramoyl-L-alanyl-D-glutamyl-meso-2,6-diaminopimelate synthetase | meso-2,6-Diaminoheptanedioate + ATP + UDP-N-acetylmuramoyl-L-alanyl-D-glutamate → ADP + H+ + phosphate + UDP-N-acetylmuramoyl-L-alanyl-D-gamma-glutamyl-meso-2,6-diaminopimelate | cytosol | 6.3.2.13 | UW5_RS0114195 | -
UDP-N-acetylmuramoyl-L-alanyl-D-glutamyl-meso-2,6-diaminopimeloyl-D-alanyl-D-alanine synthetase | D-Alanyl-D-alanine + ATP + UDP-N-acetylmuramoyl-L-alanyl-D-gamma-glutamyl-meso-2,6-diaminopimelate → ADP + H+ + phosphate + UDP-N-acetylmuramoyl-L-alanyl-D-glutamyl-meso-2,6-diaminopimeloyl-D-alanyl-D-alanine | cytosol | 6.3.2.15 | - | -
phospho-N-acetylmuramoyl-pentapeptide-transferase (meso-2,6-diaminopimelate) | Undecaprenyl phosphate + UDP-N-acetylmuramoyl-L-alanyl-D-glutamyl-meso-2,6-diaminopimeloyl-D-alanyl-D-alanine → Undecaprenyl-diphospho-N-acetylmuramoyl-L-alanyl-D-glutamyl-meso-2,6-diaminopimeloyl-D-alanyl-D-alanine + UMP | cytosol | 2.7.8.13 | WP_000964134.1 or UW5_RS0114205 | -
UDP-N-acetylglucosamine-N-acetylmuramyl-(pentapeptide)pyrophosphoryl-undecaprenol N-acetylglucosamine transferase | UDP-N-acetyl-alpha-D-glucosamine(2-) + Undecaprenyl-diphospho-N-acetylmuramoyl-L-alanyl-D-glutamyl-meso-2,6-diaminopimeloyl-D-alanyl-D-alanine → H+ + Undecaprenyl-diphospho-N-acetylmuramoyl-(N-acetylglucosamine)-L-ala-D-glu-meso-2,6-diaminopimeloyl-D-ala-D-ala + UDP | cytosol | 2.4.1.227 | UW5_RS0114220 or WP_000016564.1 | -
glutamine synthetase (uaagmda) | ATP + Ammonium + Undecaprenyl-diphospho-N-acetylmuramoyl-(N-acetylglucosamine)-L-ala-D-glu-meso-2,6-diaminopimeloyl-D-ala-D-ala → ADP + H+ + phosphate + Undecaprenyl-diphospho-N-acetylmuramoyl-(N-acetylglucosamine)-L-alanyl-D-glutaminyl-meso-2,6-diaminopimeloyl-D-alanyl-D-alanine | cytosol | 6.3.1.2 | UW5_RS0117850 | -
Peptidoglycan subunit synthesis | Peptidoglycan polymer (n-1 subunits) + H+ + Undecaprenyl-diphospho-N-acetylmuramoyl-(N-acetylglucosamine)-L-ala-D-glu-meso-2,6-diaminopimeloyl-D-ala-D-ala → Peptidoglycan polymer (n subunits) + CO2 + Undecaprenyl diphosphate | cytosol | - | UW5_RS0115235 or UW5_RS0114545 | -
undecaprenyl-diphosphatase | H2O + Undecaprenyl diphosphate → H+ + phosphate + Undecaprenyl phosphate | cytosol | 3.6.1.27 | WP_000892317.1 or UW5_RS0121710 or WP_001305111.1 | -
UDP-N-acetylglucosamine:undecaprenylphosphate N-acetylglucosamine -1-phosphate transferase | UDP-N-acetyl-alpha-D-glucosamine(2-) + Undecaprenyl phosphate → UMP + Undecaprenyl diphospho N-acetyl-glucosamine | cytosol | 2.7.8.33 | UW5_RS0117320 | -
phospho-N-acetylmuramoyl-pentapeptide-transferase (gamma-glutamate) | UDP-N-acetylmuramoyl-L-alanyl-gamma-D-glutamyl-L-lysyl-D-alanyl-D-alanine + Undecaprenyl phosphate → Undecaprenyl-diphospho-N-acetylmuramoyl-L-alanyl-gamma-D-glutamyl-L-lysyl-D-alanyl-D-alanine + UMP | cytosol | 2.7.8.13 | WP_000964134.1 or UW5_RS0114205 | -
UDP-N-acetylglucosamine-N-acetylmuramyl-(pentapeptide)pyrophosphoryl-undecaprenol N-acetylglucosamine transferase | Undecaprenyl-diphospho-N-acetylmuramoyl-L-alanyl-gamma-D-glutamyl-L-lysyl-D-alanyl-D-alanine + UDP-N-acetyl-alpha-D-glucosamine(2-) → H+ + Undecaprenyl-diphospho-N-acetylmuramoyl-(N-acetylglucosamine)-L-alanyl-gamma-D-glutamyl-L-lysyl-D-alanyl-D-alanine + UDP | cytosol | 2.4.1.227 | UW5_RS0114220 or WP_000016564.1 | -
glutamine synthetase (uaaGgla) | ATP + Ammonium + Undecaprenyl-diphospho-N-acetylmuramoyl-(N-acetylglucosamine)-L-alanyl-gamma-D-glutamyl-L-lysyl-D-alanyl-D-alanine → ADP + H+ + phosphate + Undecaprenyl-diphospho-N-acetylmuramoyl-(N-acetylglucosamine)-L-alanyl-D-isoglutaminyl-L-lysyl-D-alanyl-D-alanine | cytosol | 6.3.1.2 | UW5_RS0117850 | -
Undecaprenyl diphosphate synthase | Farnesyl diphosphate + 8 Isopentenyl diphosphate → 8 Diphosphate + Undecaprenyl diphosphate | cytosol | 2.5.1.31 | UW5_RS0114665 | -
URFGTT | 2-Octaprenyl-6-methoxy-1,4-benzoquinone + S-Adenosyl-L-methionine → 2-Octaprenyl-3-methyl-6-methoxy-1,4-benzoquinone + S-Adenosyl-L-homocysteine + H+ | cytosol | 2.1.1.- | 1163386.3.3267_13.peg | -

Genes: UW5_RS0117320, UW5_RS0105780, WP_000192752.1, UW5_RS0114205, WP_000964134.1, UW5_RS0121150, UW5_RS0103705, UW5_RS0103700, WP_000372364.1, UW5_RS0106455, WP_000423742.1, UW5_RS0115125, 1163386.3.3152_5_4.peg, UW5_RS0117850, UW5_RS0111640, WP_001272796.1, UW5_RS0124165, UW5_RS0121720, UW5_RS0115235, UW5_RS0114545, 1163386.3.4170_3.peg, UW5_RS0117350, UW5_RS0117355, UW5_RS0114195, UW5_RS0114220, WP_000016564.1, UW5_RS0114210, UW5_RS0114225, WP_000030923.1, WP_000919226.1, UW5_RS0114970, WP_001016654.1, WP_000892317.1, UW5_RS0121710, WP_001305111.1, UW5_RS0114665, 1163386.3.3267_13.peg